Cell wall biosynthesis in Streptococcus mutans NMT4863
Subsystem of AGORA2 Streptococcus mutans NMT4863, a genome-scale metabolic model of Streptococcus mutans NMT4863, version 2.01. It holds 61 reactions and 35 genes.

- CMP + 2 proton + Plasmenylethanolamine <=> 1-Alkenyl-2-acylglycerol + CDP-ethanolamine(1-) in the cytosol. R07384, encoded by WP_002282148.1 or SMU57_RS03875.
- N-Acetyl-beta-D-mannosaminyl-1,4-N-acetyl-D- glucosaminyldiphosphoundecaprenol + 45 CDPglycerol <=> 45 CMP + 45 proton + Prenol-45n teichoic acid in the cytosol. CDP-glycerol polyglycerophosphate glycerophosphotransferase, no gene assigned.
- 45 D-alanine + 45 ATP + Prenol-45n teichoic acid => 45 AMP + 45 Water + 45 Diphosphate + Prenol-45n teichoic acid-alanine substituted in the cytosol. D-alanine-polyphosphoribitol ligase, encoded by SMU57_RS02195 and SMU57_RS02205 and (SMU57_RS02200 or dltC) and (SMU57_RS04940 or SMU57_RS02190).
- Peptidoglycan polymer (n-1 subunits) + Prenol-45n teichoic acid-alanine substituted <=> glycerol teichoic acid (n=45), linked, D-ala substituted + Undecaprenyl phosphate in the cytosol. Teichoic acid D-alanine substituted export, no gene assigned.
- UDP-N-acetyl-alpha-D-glucosamine(2-) + Undecaprenyl phosphate => UMP + Undecaprenyl diphospho N-acetyl-glucosamine in the cytosol. UDP-N-acetylglucosamine:undecaprenylphosphate N-acetylglucosamine -1-phosphate transferase (EC 2.7.8.33), encoded by SMU57_RS04225.
- Water + 30 UDP-N-acetyl-D-galactosamine(2-) + 30 UDPglucose <=> minor teichoic acid (acetylgalactosamine glucose phosphate, n=30) + 30 UDP + 30 UMP in the cytosol. Minor teichoic acid synthesis (n=30), no gene assigned.
- UDP-N-acetylmuramoyl-L-alanyl-gamma-D-glutamyl-L-lysyl-D-alanyl-D-alanine + Undecaprenyl phosphate => Undecaprenyl-diphospho-N-acetylmuramoyl-L-alanyl-gamma-D-glutamyl-L-lysyl-D-alanyl-D-alanine + UMP in the cytosol. phospho-N-acetylmuramoyl-pentapeptide-transferase (gamma-glutamate) (EC 2.7.8.13), encoded by SMU57_RS03875 or WP_002282148.1.
- Undecaprenyl-diphospho-N-acetylmuramoyl-L-alanyl-gamma-D-glutamyl-L-lysyl-D-alanyl-D-alanine + UDP-N-acetyl-alpha-D-glucosamine(2-) => proton + Undecaprenyl-diphospho-N-acetylmuramoyl-(N-acetylglucosamine)-L-alanyl-gamma-D-glutamyl-L-lysyl-D-alanyl-D-alanine + UDP in the cytosol. UDP-N-acetylglucosamine-N-acetylmuramyl-(pentapeptide)pyrophosphoryl-undecaprenol N-acetylglucosamine transferase (EC 2.4.1.227), encoded by WP_002266313.1 or SMU57_RS07490.
- ATP + Ammonium + Undecaprenyl-diphospho-N-acetylmuramoyl-(N-acetylglucosamine)-L-alanyl-gamma-D-glutamyl-L-lysyl-D-alanyl-D-alanine => ADP + proton + hydrogenphosphate + Undecaprenyl-diphospho-N-acetylmuramoyl-(N-acetylglucosamine)-L-alanyl-D-isoglutaminyl-L-lysyl-D-alanyl-D-alanine in the cytosol. glutamine synthetase (uaaGgla) (EC 6.3.1.2), encoded by SMU57_RS00850.
- Undecaprenyl phosphate + UDP-N-acetylmuramoyl-L-alanyl-D-glutamyl-meso-2,6-diaminopimeloyl-D-alanyl-D-alanine => Undecaprenyl-diphospho-N-acetylmuramoyl-L-alanyl-D-glutamyl-meso-2,6-diaminopimeloyl-D-alanyl-D-alanine + UMP in the cytosol. phospho-N-acetylmuramoyl-pentapeptide-transferase (meso-2,6-diaminopimelate) (EC 2.7.8.13), encoded by SMU57_RS03875 or WP_002282148.1.
- UDP-N-acetyl-alpha-D-glucosamine(2-) + Undecaprenyl-diphospho-N-acetylmuramoyl-L-alanyl-D-glutamyl-meso-2,6-diaminopimeloyl-D-alanyl-D-alanine => proton + Undecaprenyl-diphospho-N-acetylmuramoyl-(N-acetylglucosamine)-L-ala-D-glu-meso-2,6-diaminopimeloyl-D-ala-D-ala + UDP in the cytosol. UDP-N-acetylglucosamine-N-acetylmuramyl-(pentapeptide)pyrophosphoryl-undecaprenol N-acetylglucosamine transferase (EC 2.4.1.227), encoded by WP_002266313.1 or SMU57_RS07490.
- ATP + Ammonium + Undecaprenyl-diphospho-N-acetylmuramoyl-(N-acetylglucosamine)-L-ala-D-glu-meso-2,6-diaminopimeloyl-D-ala-D-ala => ADP + proton + hydrogenphosphate + Undecaprenyl-diphospho-N-acetylmuramoyl-(N-acetylglucosamine)-L-alanyl-D-glutaminyl-meso-2,6-diaminopimeloyl-D-alanyl-D-alanine in the cytosol. glutamine synthetase (uaagmda) (EC 6.3.1.2), encoded by SMU57_RS00850.
- Peptidoglycan polymer (n-1 subunits) + proton + Undecaprenyl-diphospho-N-acetylmuramoyl-(N-acetylglucosamine)-L-ala-D-glu-meso-2,6-diaminopimeloyl-D-ala-D-ala => Peptidoglycan polymer (n subunits) + Carbon dioxide + Undecaprenyl diphosphate in the cytosol. Peptidoglycan subunit synthesis, encoded by SMU57_RS03005 or SMU57_RS07850 or SMU57_RS02820.
- Water + Undecaprenyl diphosphate => proton + hydrogenphosphate + Undecaprenyl phosphate in the cytosol. undecaprenyl-diphosphatase (EC 3.6.1.27), encoded by I6L88_RS07760 or SMU57_RS04235.
- Peptidoglycan polymer (n-1 subunits) + Prenol-45n teichoic acid-glucose substituted <=> glycerol teichoic acid (n=45), linked, glucose substituted + Undecaprenyl phosphate in the cytosol. Teichoic acid glucose substituted export, no gene assigned.
- Peptidoglycan polymer (n-1 subunits) + Prenol-45n teichoic acid <=> glycerol teichoic acid (n=45), linked, unsubstituted + Undecaprenyl phosphate in the cytosol. Teichoic acid unsubstituted export, no gene assigned.
- Prenol-45n teichoic acid + 45 UDPglucose <=> 45 proton + Prenol-45n teichoic acid-glucose substituted + 45 UDP in the cytosol. Polyglycerol-phosphate alpha-glucosyltransferase, no gene assigned.
- Ethanolamine => Acetaldehyde + Ammonium in the cytosol. Ethanolamine ammonia-lyase (EC 4.3.1.7), encoded by WP_002282298.1 or SMU57_RS01745.
- Acetyl-CoA + D-Glucosamine 1-phosphate => N-Acetyl-D-glucosamine 1-phosphate + Coenzyme A + proton in the cytosol. glucosamine-1-phosphate N-acetyltransferase (EC 2.3.1.157), encoded by 857137.3.1098_5_4.peg.
- ATP + Ammonium + Undecaprenyl-diphospho-N-acetylmuramoyl-(N-acetylglucosamine)-L-alanyl-D-glutamyl-L-lysyl-D-alanyl-D-alanine => ADP + proton + hydrogenphosphate + Undecaprenyl-diphospho-N-acetylmuramoyl-(N-acetylglucosamine)-L-alanyl-D-glutaminyl-L-lysyl-D-alanyl-D-alanine in the cytosol. glutamine synthetase (uaaAgld) (EC 6.3.1.2), encoded by SMU57_RS00850.
- Glycerol 3-phosphate + fa6coa,Iso-C16:0 CoA Isohexadecanoyl-CoA <=> 1-hexadecanoyl-sn-glycerol 3-phosphate + Coenzyme A in the cytosol. Hexadecanoyl(palmitoyl)-glycerol-3-phosphate O-acyltransferase, encoded by WP_002281752.1 or (SMU57_RS07240 and SMU57_RS09155).
- 1,2-Diisoheptadecanoyl-sn-glycerol + UDPglucose <=> proton + Monoglucosyl-1,2 diisoheptadecanoylglycerol + UDP in the cytosol. isoheptadecanoyl-UDP-glucosyltransferase (monoglucosyl), no gene assigned.
- Monoglucosyl-1,2 diisoheptadecanoylglycerol + UDPglucose <=> Diglucosyl-1,2 diisoheptadecanoylglycerol + proton + UDP in the cytosol. isoheptadecanoyl-UDP-glucosyltransferase (diglucosyl), no gene assigned.
- 24 CDPglycerol + Diglucosyl-1,2 diisoheptadecanoylglycerol <=> 24 CMP + 24 proton + Isoheptadecanoyllipoteichoic acid (n=24), linked, unsubstituted in the cytosol. isoheptadecanoyl-lipoteichoic acid synthesis (n=24), linked, unsubstituted (EC 2.7.8.12), no gene assigned.
- Isoheptadecanoyllipoteichoic acid (n=24), linked, unsubstituted + 24 UDPglucose <=> 24 proton + Isoheptadecanoyllipoteichoic acid (n=24), linked, glucose substituted + 24 UDP in the cytosol. Isoheptadecanoyl-lipoteichoic acid synthesis n=24 linked glucose substituted, no gene assigned.
- 24 D-alanine + 24 ATP + Isoheptadecanoyllipoteichoic acid (n=24), linked, unsubstituted => 24 AMP + 24 Water + Isoheptadecanoyllipoteichoic acid (n=24), linked, D-alanine substituted + 24 Diphosphate in the cytosol. Isoheptadecanoyl-lipoteichoic acid synthesis n=24 unlinked D-alanine substituted, encoded by SMU57_RS02205.
- Isoheptadecanoyllipoteichoic acid (n=24), linked, unsubstituted + 24 UDP-N-acetyl-alpha-D-glucosamine(2-) <=> 24 proton + Isoheptadecanoyllipoteichoic acid (n=24), linked, N-acetyl-D-glucosamine + 24 UDP in the cytosol. isoheptadecanoyl-lipoteichoic acid synthesis (n=24), linked, N-acetylglucosamine substituted (EC 2.7.8.-), encoded by SMU57_RS04225.
- D-Glucosamine 1-phosphate <=> D-Glucosamine 6-phosphate in the cytosol. phosphoglucosamine mutase (EC 5.4.2.10), encoded by 857137.3.1735_3.peg.
- Glycerol 3-phosphate + Stearoyl-CoA (n-C18:0CoA) => 1-octadecanoyl-sn-glycerol 3-phosphate + Coenzyme A in the cytosol. Stearoyl-glycerol-3-phosphate O-acyltransferase, encoded by WP_002281752.1 or (SMU57_RS09155 and SMU57_RS07240).
- 1,2-Diacyl-sn-glycerol (dioctadecanoyl, n-C18:0) + UDPglucose => proton + Monoglucosyl-1,2 distearoylglycerol + UDP in the cytosol. Stearoyl-UDP-glucosyltransferase monoglucosyl, no gene assigned.
- Monoglucosyl-1,2 distearoylglycerol + UDPglucose => Diglucosyl-1,2 distearoylglycerol + proton + UDP in the cytosol. Stearoyl-UDP-glucosyltransferase diglucosyl, no gene assigned.
- 24 CDPglycerol + Diglucosyl-1,2 distearoylglycerol <=> 24 CMP + 24 proton + Stearoyllipoteichoic acid (n=24), linked, unsubstituted in the cytosol. stearoyl-lipoteichoic acid synthesis (n=24), linked, unsubstituted (EC 2.7.8.12), no gene assigned.
- Stearoyllipoteichoic acid (n=24), linked, unsubstituted + 24 UDPglucose <=> 24 proton + Stearoyllipoteichoic acid (n=24), linked, glucose substituted + 24 UDP in the cytosol. Stearoyl-lipoteichoic acsd synthesis n=24 linked glucose substituted, no gene assigned.
- 24 D-alanine + 24 ATP + Stearoyllipoteichoic acid (n=24), linked, unsubstituted => 24 AMP + 24 Water + 24 Diphosphate + Stearoyllipoteichoic acid (n=24), linked, D-alanine substituted in the cytosol. Stearoyl-lipoteichoic acid synthesis n=24 unlinked D-alanine substituted, encoded by SMU57_RS02205.
- Stearoyllipoteichoic acid (n=24), linked, unsubstituted + 24 UDP-N-acetyl-alpha-D-glucosamine(2-) <=> 24 proton + Stearoyllipoteichoic acid (n=24), linked, N-acetyl-D-glucosamine + 24 UDP in the cytosol. stearoyl-lipoteichoic acid synthesis (n=24), linked, N-acetylglucosamine substituted (EC 2.7.8.-), encoded by SMU57_RS04225.
- Glycerol 3-phosphate + Tetradecanoyl-CoA (n-C14:0CoA) <=> 1-tetradecanoyl-sn-glycerol 3-phosphate + Coenzyme A in the cytosol. Tetradecanoyl-CoA(myristoyl)-glycerol-3-phosphate O-acyltransferase, encoded by WP_002281752.1 or (SMU57_RS07240 and SMU57_RS09155).
- dTDP-4-dehydro-6-deoxy-alpha-D-glucose(2-) => dTDP-4-dehydro-6-deoxy-L-mannose(2-) in the cytosol. DTDP-4-Dehydrorhamnose 3, 5-Epimerase (EC 5.1.3.13), encoded by WP_002264623.1 or SMU57_RS07985.
- 24 CDPglycerol + Diglucosyl-1,2 dianteisoheptadecanoylglycerol <=> Anteisoheptadecanoyllipoteichoic acid (n=24), linked, unsubstituted + 24 CMP + 24 proton in the cytosol. anteisoheptadecanoyl-lipoteichoic acid synthesis (n=24), linked, unsubstituted (EC 2.7.8.12), no gene assigned.
- Anteisoheptadecanoyllipoteichoic acid (n=24), linked, unsubstituted + 24 UDPglucose <=> Anteisoheptadecanoyllipoteichoic acid (n=24), linked, glucose substituted + 24 proton + 24 UDP in the cytosol. Anteisoheptadecanoyl-lipoteichoic acid synthesis n=24 linked glucose substituted, no gene assigned.
- Anteisoheptadecanoyllipoteichoic acid (n=24), linked, unsubstituted + 24 D-alanine + 24 ATP => Anteisoheptadecanoyllipoteichoic acid (n=24), linked, D-alanine substituted + 24 AMP + 24 Water + 24 Diphosphate in the cytosol. Anteisoheptadecanoyl-lipoteichoic acid synthesis n=24 unlinked D-alanine substituted, encoded by SMU57_RS02205.
- Anteisoheptadecanoyllipoteichoic acid (n=24), linked, unsubstituted + 24 UDP-N-acetyl-alpha-D-glucosamine(2-) <=> Anteisoheptadecanoyllipoteichoic acid (n=24), linked, N-acetyl-D-glucosamine + 24 proton + 24 UDP in the cytosol. anteisoheptadecanoyl-lipoteichoic acid synthesis (n=24), linked, N-acetylglucosamine substituted (EC 2.7.8.-), encoded by SMU57_RS04225.
- 24 D-alanine + 24 ATP + Myristoyllipoteichoic acid (n=24), linked, unsubstituted => 24 AMP + 24 Water + Myristoyllipoteichoic acid (n=24), linked, D-alanine substituted + 24 Diphosphate in the cytosol. Myristoyl-lipoteichoic acid synthesis n=24 unlinked D-alanine substituted, encoded by SMU57_RS02205.
- 24 D-alanine + 24 ATP + Palmitoyllipoteichoic acid (n=24), linked, unsubstituted => 24 AMP + 24 Water + Palmitoyllipoteichoic acid (n=24), linked, D-alanine substituted + 24 Diphosphate in the cytosol. Palmitoyl-lipoteichoic acid synthesis n=24 unlinked D-alanine substituted, encoded by SMU57_RS02205.
- Anteisopentadecanoyllipoteichoic acid (n=24), linked, unsubstituted + 24 D-alanine + 24 ATP => Anteisopentadecanoyllipoteichoic acid (n=24), linked, D-alanine substituted + 24 AMP + 24 Water + 24 Diphosphate in the cytosol. Anteisopentadecanoyl-lipoteichoic acid synthesis n=24 unlinked D-alanine substituted, encoded by SMU57_RS02205.
- 24 D-alanine + 24 ATP + Isotetradecanoyllipoteichoic acid (n=24), linked, unsubstituted => 24 AMP + 24 Water + Isotetradecanoyllipoteichoic acid (n=24), linked, D-alanine substituted + 24 Diphosphate in the cytosol. Isotetradecanoyl-lipoteichoic acid synthesis n=24 unlinked D-alanine substituted, encoded by SMU57_RS02205.
- 24 D-alanine + 24 ATP + Isopentadecanoyllipoteichoic acid (n=24), linked, unsubstituted => 24 AMP + 24 Water + Isopentadecanoyllipoteichoic acid (n=24), linked, D-alanine substituted + 24 Diphosphate in the cytosol. Isopentadecanoyl-lipoteichoic acid synthesis n=24 unlinked D-alanine substituted, encoded by SMU57_RS02205.
- 24 D-alanine + 24 ATP + Isohexadecanoyllipoteichoic acid (n=24), linked, unsubstituted => 24 AMP + 24 Water + Isohexadecanoyllipoteichoic acid (n=24), linked, D-alanine substituted + 24 Diphosphate in the cytosol. Isohexadecanoyl-lipoteichoic acid synthesis n=24 unlinked D-alanine substituted, encoded by SMU57_RS02205.
- Myristoyllipoteichoic acid (n=24), linked, unsubstituted + 24 UDP-N-acetyl-alpha-D-glucosamine(2-) <=> 24 proton + Myristoyllipoteichoic acid (n=24), linked, N-acetyl-D-glucosamine + 24 UDP in the cytosol. myristoyl-lipoteichoic acid synthesis (n=24), linked, N-acetylglucosamine substituted (EC 2.7.8.-), encoded by SMU57_RS04225.
- Palmitoyllipoteichoic acid (n=24), linked, unsubstituted + 24 UDP-N-acetyl-alpha-D-glucosamine(2-) <=> 24 proton + Palmitoyllipoteichoic acid (n=24), linked, N-acetyl-D-glucosamine + 24 UDP in the cytosol. palmitoyl-lipoteichoic acid synthesis (n=24), linked, N-acetylglucosamine substituted (EC 2.7.8.-), encoded by SMU57_RS04225.
- Anteisopentadecanoyllipoteichoic acid (n=24), linked, unsubstituted + 24 UDP-N-acetyl-alpha-D-glucosamine(2-) <=> Anteisopentadecanoyllipoteichoic acid (n=24), linked, N-acetyl-D-glucosamine + 24 proton + 24 UDP in the cytosol. anteisopentadecanoyl-lipoteichoic acid synthesis (n=24), linked, N-acetylglucosamine substituted (EC 2.7.8.-), encoded by SMU57_RS04225.
- Isotetradecanoyllipoteichoic acid (n=24), linked, unsubstituted + 24 UDP-N-acetyl-alpha-D-glucosamine(2-) <=> 24 proton + Isotetradecanoyllipoteichoic acid (n=24), linked, N-acetyl-D-glucosamine + 24 UDP in the cytosol. isotetradecanoyl-lipoteichoic acid synthesis (n=24), linked, N-acetylglucosamine substituted (EC 2.7.8.-), encoded by SMU57_RS04225.
- Isopentadecanoyllipoteichoic acid (n=24), linked, unsubstituted + 24 UDP-N-acetyl-alpha-D-glucosamine(2-) <=> 24 proton + Isopentadecanoyllipoteichoic acid (n=24), linked, N-acetyl-D-glucosamine + 24 UDP in the cytosol. isopentadecanoyl-lipoteichoic acid synthesis (n=24), linked, N-acetylglucosamine substituted (EC 2.7.8.-), encoded by SMU57_RS04225.
- Isohexadecanoyllipoteichoic acid (n=24), linked, unsubstituted + 24 UDP-N-acetyl-alpha-D-glucosamine(2-) <=> 24 proton + Isohexadecanoyllipoteichoic acid (n=24), linked, N-acetyl-D-glucosamine + 24 UDP in the cytosol. isohexadecanoyl-lipoteichoic acid synthesis (n=24), linked, N-acetylglucosamine substituted (EC 2.7.8.-), encoded by SMU57_RS04225.
- proton + Nicotinamide adenine dinucleotide phosphate - reduced + UDP-N-acetyl-3-O-(1-carboxyvinyl)-D-glucosamine => Nicotinamide adenine dinucleotide phosphate + UDP-N-acetylmuramate in the cytosol. UDP-N-acetylenolpyruvoylglucosamine reductase (EC 1.1.1.158), encoded by WP_002266938.1 or SMU57_RS05830.
- L-alanine + ATP + UDP-N-acetylmuramate => ADP + proton + hydrogenphosphate + UDP-N-acetylmuramoyl-L-alanine in the cytosol. UDP-N-acetylmuramoyl-L-alanine synthetase (EC 6.3.2.8), encoded by SMU57_RS02010.
- ATP + D-Glutamate + UDP-N-acetylmuramoyl-L-alanine => ADP + proton + hydrogenphosphate + UDP-N-acetylmuramoyl-L-alanyl-D-glutamate in the cytosol. UDP-N-acetylmuramoyl-L-alanyl-D-glutamate synthetase (EC 6.3.2.9), encoded by WP_002281880.1 or SMU57_RS07495.
- ATP + L-lysine + UDP-N-acetylmuramoyl-L-alanyl-D-glutamate <=> ADP + proton + hydrogenphosphate + UDP-N-acetylmuramoyl-L-alanyl-alpha-D-glutamyl-L-lysine in the cytosol. UDP-N-acetylmuramoyl-L-alanyl-D-glutamate:L-lysine ligase, encoded by SMU57_RS02685 or WP_019312701.1.
- meso-2,6-Diaminoheptanedioate + ATP + UDP-N-acetylmuramoyl-L-alanyl-D-glutamate => ADP + proton + hydrogenphosphate + UDP-N-acetylmuramoyl-L-alanyl-D-gamma-glutamyl-meso-2,6-diaminopimelate in the cytosol. UDP-N-acetylmuramoyl-L-alanyl-D-glutamyl-meso-2,6-diaminopimelate synthetase (EC 6.3.2.13), no gene assigned.
- D-Alanyl-D-alanine + ATP + UDP-N-acetylmuramoyl-L-alanyl-D-gamma-glutamyl-meso-2,6-diaminopimelate => ADP + proton + hydrogenphosphate + UDP-N-acetylmuramoyl-L-alanyl-D-glutamyl-meso-2,6-diaminopimeloyl-D-alanyl-D-alanine in the cytosol. UDP-N-acetylmuramoyl-L-alanyl-D-glutamyl-meso-2,6-diaminopimeloyl-D-alanyl-D-alanine synthetase (EC 6.3.2.15), no gene assigned.
- Farnesyl diphosphate + 8 Isopentenyl diphosphate => 8 Diphosphate + Undecaprenyl diphosphate in the cytosol. Undecaprenyl diphosphate synthase (EC 2.5.1.31), encoded by SMU57_RS04430.
- 2-Octaprenyl-6-methoxy-1,4-benzoquinone + S-Adenosyl-L-methionine => 2-Octaprenyl-3-methyl-6-methoxy-1,4-benzoquinone + S-Adenosyl-L-homocysteine + proton in the cytosol. URFGTT (EC 2.1.1.-), encoded by 857137.3.1106_13.peg.

Genes: SMU57_RS04225, SMU57_RS02195, SMU57_RS02205, SMU57_RS02200, dltC, SMU57_RS04940, SMU57_RS02190, SMU57_RS02685, WP_019312701.1, WP_002282148.1, SMU57_RS03875, WP_002282298.1, SMU57_RS01745, 857137.3.1098_5_4.peg, SMU57_RS00850, WP_002281752.1, SMU57_RS07240, SMU57_RS09155, SMU57_RS03005, SMU57_RS07850, SMU57_RS02820, 857137.3.1735_3.peg, WP_002264623.1, SMU57_RS07985, WP_002266313.1, SMU57_RS07490, WP_002281880.1, SMU57_RS07495, SMU57_RS02010, WP_002266938.1, SMU57_RS05830, I6L88_RS07760, SMU57_RS04235, SMU57_RS04430, 857137.3.1106_13.peg